A KEGG organism pathway
Organism: Shewanella baltica OS678 (Prokaryotes > Bacteria > other Gammaproteobacteria > Shewanella)
Derived from the reference map by orthology, which does not show that the pathway is active here.

Interactions and regulation (reference wiring, genes placed by orthology):
- Sbal678_1694 [ompF] activates beta-Lactam antibiotics.
- beta-Lactam antibiotics inhibits Sbal678_4241 [mrcA], Sbal678_3468 [mrdA], Sbal678_0416 [ftsI] and the complex of Sbal678_4418 [acrB]/Sbal678_2667 [acrB]/Sbal678_0671 [acrB] + Sbal678_4419 [acrA] group (Sbal678_4419 [acrA], Sbal678_2668 [acrA], Sbal678_3320 [acrA], Sbal678_2637 [acrA], Sbal678_4457 [acrA]) + Sbal678_0836 [tolC].
- beta-Lactam antibiotics indirectly activates Sbal678_3750 [ampG].
- Sbal678_3750 [ampG] indirectly activates Sbal678_2525 [nagZ].
- Sbal678_0656 [ompU] activates beta-Lactam antibiotics.
- Sbal678_2383 [ampC] inhibits beta-Lactam antibiotics.
- Sbal678_0870 [blaOXA-548] inhibits beta-Lactam antibiotics.

Genes:
- Sbal678_1694: porin Gram-negative type [K09476]
- Sbal678_0656: porin Gram-negative type [K08720]
- Sbal678_3750: major facilitator superfamily MFS_1 [K08218]
- Sbal678_2525: glycoside hydrolase family 3 domain protein [K01207; EC 3.2.1.52]
- Sbal678_2383: Beta-lactamase [K01467; EC 3.5.2.6]
- Sbal678_4419: efflux transporter, RND family, MFP subunit [K03585]
- Sbal678_2668: efflux transporter, RND family, MFP subunit [K03585]
- Sbal678_3320: efflux transporter, RND family, MFP subunit [K03585]
- Sbal678_2637: efflux transporter, RND family, MFP subunit [K03585]
- Sbal678_4457: efflux transporter, RND family, MFP subunit [K03585]
- Sbal678_4418: transporter, hydrophobe/amphiphile efflux-1 (HAE1) family [K18138]
- Sbal678_2667: acriflavin resistance protein [K18138]
- Sbal678_0671: acriflavin resistance protein [K18138]
- Sbal678_0836: type I secretion outer membrane protein, TolC family [K12340]
- Sbal678_4241: penicillin-binding protein, 1A family [K05366; EC 2.4.99.28, 3.4.16.4]
- Sbal678_3468: penicillin-binding protein 2 [K05515; EC 3.4.16.4]
- Sbal678_0416: Peptidoglycan glycosyltransferase [K03587; EC 3.4.16.4]
- Sbal678_0870: Beta-lactamase [K22332; EC 3.5.2.6]

Name of this pathway: beta-Lactam resistance - Shewanella baltica OS678
KEGG pathway sbt01501
Class: Human Diseases > Drug resistance: antimicrobial
